bin2.fa_assembly.RAST.mdl (vicru93/Community-scale-metabolic-modelling-in-AD): Alanine, aspartate and glutamate metabolism
Organism: an organism or community that the file does not name
13 reactions and 47 genes.
The model file names no subsystems; reactions are grouped by the subsystem or pathway that their identifiers have in BiGG, VMH, KEGG or MetaCyc, so a group may be only a fragment of its pathway.

1. L-Aspartic acid:oxygen oxidoreductase (deaminating), EC 1.4.3.16, 1.4.3.2
   H2O + O2 + L-Aspartate -> NH3 + H2O2 + Oxaloacetate  (cytosol)
   Genes: bin2.fa_assembly.RAST.CDS.1888_mRNA and bin2.fa_assembly.RAST.CDS.1888

2. L-Aspartate:2-oxoglutarate aminotransferase, EC 2.6.1.1
   2-Oxoglutarate + L-Aspartate <-> L-Glutamate + Oxaloacetate  (cytosol)
   Genes: (bin2.fa_assembly.RAST.CDS.1482 and bin2.fa_assembly.RAST.CDS.994_mRNA and bin2.fa_assembly.RAST.CDS.994) or bin2.fa_assembly.RAST.CDS.1482 or bin2.fa_assembly.RAST.CDS.987

3. L-glutamine:D-fructose-6-phosphate isomerase (deaminating), EC 2.6.1.16
   L-Glutamine + D-fructose-6-phosphate <-> L-Glutamate + D-Glucosamine phosphate  (cytosol)
   Genes: bin2.fa_assembly.RAST.CDS.1961 and bin2.fa_assembly.RAST.CDS.1962_mRNA and bin2.fa_assembly.RAST.CDS.1961_mRNA and bin2.fa_assembly.RAST.CDS.1962

4. L-Glutamate:NAD+ oxidoreductase (deaminating), EC 1.4.1.3, 1.4.1.4, 1.4.1.2
   H2O + NAD + L-Glutamate <-> NADH + NH3 + 2-Oxoglutarate + H+  (cytosol)
   Genes: bin2.fa_assembly.RAST.CDS.624

5. L-Glutamate:NADP+ oxidoreductase (deaminating), EC 1.4.1.3, 1.4.1.4
   H2O + NADP + L-Glutamate <-> NADPH + NH3 + 2-Oxoglutarate + H+  (cytosol)
   Genes: (bin2.fa_assembly.RAST.CDS.622 and bin2.fa_assembly.RAST.CDS.624 and bin2.fa_assembly.RAST.CDS.622_mRNA) or (bin2.fa_assembly.RAST.CDS.1837_mRNA and bin2.fa_assembly.RAST.CDS.1837) or (bin2.fa_assembly.RAST.CDS.1730_mRNA and bin2.fa_assembly.RAST.CDS.1836_mRNA and bin2.fa_assembly.RAST.CDS.1836 and bin2.fa_assembly.RAST.CDS.1730)

6. L-Glutamate:NADP+ oxidoreductase (transaminating), EC 1.4.1.13
   NADP + 2 L-Glutamate <-> NADPH + 2-Oxoglutarate + L-Glutamine + H+  (cytosol)
   Genes: bin2.fa_assembly.RAST.CDS.1837_mRNA and bin2.fa_assembly.RAST.CDS.1836 and bin2.fa_assembly.RAST.CDS.1730 and bin2.fa_assembly.RAST.CDS.1730_mRNA and bin2.fa_assembly.RAST.CDS.1836_mRNA and bin2.fa_assembly.RAST.CDS.1837

7. L-aspartate:L-glutamine amido-ligase (AMP-forming), EC 6.3.5.4
   H2O + ATP + L-Aspartate + L-Glutamine -> PPi + AMP + L-Glutamate + 2 H+ + L-Asparagine  (cytosol)
   Genes: (bin2.fa_assembly.RAST.CDS.1978 and bin2.fa_assembly.RAST.CDS.1978_mRNA) or bin2.fa_assembly.RAST.CDS.1844

8. L-Glutamate:ammonia ligase (ADP-forming), EC 6.3.1.2
   ATP + NH3 + L-Glutamate -> ADP + Phosphate + L-Glutamine + H+  (cytosol)
   Genes: bin2.fa_assembly.RAST.CDS.219 and bin2.fa_assembly.RAST.CDS.1834_mRNA and bin2.fa_assembly.RAST.CDS.783_mRNA and bin2.fa_assembly.RAST.CDS.219_mRNA and bin2.fa_assembly.RAST.CDS.783 and bin2.fa_assembly.RAST.CDS.1834

9. L-Glutamine amidohydrolase, EC 6.3.5.4, 3.5.1.2, 3.5.1.38, 6.3.5.5
   H2O + L-Glutamine -> NH3 + L-Glutamate  (cytosol)
   Genes: bin2.fa_assembly.RAST.CDS.114_mRNA and bin2.fa_assembly.RAST.CDS.1840_mRNA and bin2.fa_assembly.RAST.CDS.544_mRNA and bin2.fa_assembly.RAST.CDS.1839 and bin2.fa_assembly.RAST.CDS.1839_mRNA and bin2.fa_assembly.RAST.CDS.545 and bin2.fa_assembly.RAST.CDS.114 and bin2.fa_assembly.RAST.CDS.545_mRNA and bin2.fa_assembly.RAST.CDS.1840 and bin2.fa_assembly.RAST.CDS.544 and bin2.fa_assembly.RAST.CDS.1838

10. aspartate racemase, EC 5.1.1.13
   L-Aspartate <-> D-Aspartate  (cytosol)
   Genes: bin2.fa_assembly.RAST.CDS.80 and bin2.fa_assembly.RAST.CDS.80_mRNA

11. Carbon-dioxide:ammonia ligase (ADP-forming,carbamate-phosphorylating), EC 6.3.4.16
   H2O + 2 ATP + CO2 + NH3 -> 2 ADP + Phosphate + 3 H+ + Carbamoylphosphate  (cytosol)
   Genes: bin2.fa_assembly.RAST.CDS.2403 and bin2.fa_assembly.RAST.CDS.2403_mRNA

12. L-Citrulline:L-aspartate ligase (AMP-forming), EC 6.3.4.5
   ATP + L-Aspartate + Citrulline -> PPi + AMP + 2 H+ + L-Argininosuccinate  (cytosol)
   Genes: bin2.fa_assembly.RAST.CDS.1845_mRNA and bin2.fa_assembly.RAST.CDS.1845

13. 2-(Nomega-L-arginino)succinate arginine-lyase (fumarate-forming), EC 4.3.2.1
   L-Argininosuccinate <-> L-Arginine + Fumarate  (cytosol)
   Genes: bin2.fa_assembly.RAST.CDS.1403 and bin2.fa_assembly.RAST.CDS.1403_mRNA